One subsystem of GCF_964246095.1 (pascalaldo/bigg_models_data), a genome-scale metabolic model of an organism or community that the file does not name: 4 reactions and 4 genes.
The model file names no subsystems; reactions are grouped by the subsystem or pathway that their identifiers have in BiGG, VMH, KEGG or MetaCyc, so a group may be only a fragment of its pathway.

1. Fatty acid biosynthesis (n-C14:1)
   Dodecanoyl-ACP (n-C12:0ACP) + 2 H+ + Malonyl-[acyl-carrier protein] + NADPH => Acyl carrier protein + CO2 + H2O + NADP+ + Cis-tetradec-7-enoyl-[acyl-carrier protein] (n-C14:1)  (cytosol)
   Genes: CLOINNGCF_964246095_08400

2. B-ketoacyl synthetase (octadecanoate), EC 2.3.1.41
   Acetyl-CoA + 23 H+ + 8 Malonyl CoA + 16 NADPH => 8 CO2 + 9 CoA + 7 H2O + 16 NADP+ + Octadecanoate (n-C18:0)  (cytosol)
   Genes: (CLOINNGCF_964246095_03520 and CLOINNGCF_964246095_03525) or (CLOINNGCF_964246095_03515 and CLOINNGCF_964246095_03520 and CLOINNGCF_964246095_03525)

3. B-ketoacyl synthetase (n-C18:1)
   Acetyl-CoA + 22 H+ + 8 Malonyl CoA + 15 NADPH => 8 CO2 + 9 CoA + 7 H2O + 15 NADP+ + Octadecenoate (n-C18:1)  (cytosol)
   Genes: (CLOINNGCF_964246095_03520 and CLOINNGCF_964246095_03525) or (CLOINNGCF_964246095_03515 and CLOINNGCF_964246095_03520 and CLOINNGCF_964246095_03525)

4. B-ketoacyl synthetase (n-C16:1)
   Acetyl-CoA + 19 H+ + 7 Malonyl CoA + 13 NADPH => 7 CO2 + 8 CoA + 6 H2O + Hexadecenoate (n-C16:1) + 13 NADP+  (cytosol)
   Genes: (CLOINNGCF_964246095_03520 and CLOINNGCF_964246095_03525) or (CLOINNGCF_964246095_03515 and CLOINNGCF_964246095_03520 and CLOINNGCF_964246095_03525)

Subsystem: Fatty acid synthesis